poly(3-O-beta-D-glucopyranosyl-N-acetylgalactosamine 1-phosphate) wall teichoic acid biosynthesis in an organism or community that the file does not name
Subsystem of C_beijerinckii_791 (DriesClose/Validation-PaRMMoSaHN), a genome-scale metabolic model of an organism or community that the file does not name. It holds 9 reactions and 35 genes.

- H2O + ATP -> Phosphate + H+ + ADP in the cytosol. ATP phosphohydrolase (protein-secreting) (EC 7.1.2.2, 3.6.3.14), encoded by (HFBJIN_02365 and (HFBJIN_02375 or HFBJIN_21945)) or HFBJIN_01595 or HFBJIN_05020 or HFBJIN_05650 or HFBJIN_06370 or HFBJIN_10230 or HFBJIN_10890 or HFBJIN_10895 or HFBJIN_10975 or HFBJIN_11155 or HFBJIN_11160 or HFBJIN_12465 or HFBJIN_14145 or HFBJIN_14435 or HFBJIN_14440 or HFBJIN_14860 or HFBJIN_16000 or HFBJIN_16020 or HFBJIN_16065 or HFBJIN_16070 or HFBJIN_17135 or HFBJIN_17140 or HFBJIN_17180 or HFBJIN_17185 or HFBJIN_21220 or HFBJIN_22370 or HFBJIN_24205 or HFBJIN_24360 or HFBJIN_25290.
- H2O + UDP-N-acetylglucosamine -> UDP + N-Acetyl-D-mannosamine in the cytosol. UDP-N-acetyl-D-glucosamine 2-epimerase (EC 5.1.3.14), encoded by HFBJIN_02330 or HFBJIN_23490.
- UDP-N-acetylglucosamine <-> UDP-N-acetyl-D-mannosamine in the cytosol. UDP-N-acetyl-D-glucosamine 2-epimerase (EC 5.1.3.14), encoded by HFBJIN_02330 or HFBJIN_23490.
- H2O + UDP-N-acetyl-D-mannosamine -> UDP + N-Acetyl-D-mannosamine in the cytosol. N-acetyl-D-mannosamine N-acetylmannosaminohydrolase (EC 5.1.3.14), encoded by HFBJIN_02330 or HFBJIN_23490.
- UDP-N-acetyl-D-mannosamine + Undecaprenyl diphospho N-acetyl-glucosamine <-> UDP + N-Acetyl-beta-D-mannosaminyl-1,4-N-acetyl-D- glucosaminyldiphosphoundecaprenol in the cytosol. UDP-N-acetyl-D-mannosamine:N-acetyl-beta-D-glucosaminyldiphosphoundecaprenol beta-1,4-N-acetylmannosaminyltransferase (EC 2.4.1.187), encoded by HFBJIN_05365.
- Prenol-45n teichoic acid + Peptidoglycan polymer (n-1 subunits) <-> H+ + Undecaprenylphosphate + glycerol teichoic acid (n=45), linked, unsubstituted in the cytosol. Teichoic acid (unsubstituted) export (EC 7.5.2.4, 3.6.3.40), encoded by HFBJIN_24205.
- UDP-N-acetylglucosamine + Undecaprenylphosphate <-> UMP + Undecaprenyl diphospho N-acetyl-glucosamine in the cytosol. UDP-N-acetyl-D-glucosamine:undecaprenyl-phosphate N-acetyl-D-glucosamine phosphotransferase (EC 2.7.8.33), encoded by HFBJIN_07560.
- Peptidoglycan polymer (n-1 subunits) + Prenol-45n teichoic acid-glucose substituted <-> H+ + Undecaprenylphosphate + glycerol teichoic acid (n=45), linked, glucose substituted in the cytosol. Teichoic acid (glucose substituted) export (EC 7.5.2.4, 3.6.3.40), encoded by HFBJIN_24205.
- Peptidoglycan polymer (n-1 subunits) + Prenol-45n teichoic acid-alanine substituted <-> H+ + Undecaprenylphosphate + glycerol teichoic acid (n=45), linked, D-ala substituted in the cytosol. Teichoic acid (D-alanine substituted) export (EC 7.5.2.4, 3.6.3.40), encoded by HFBJIN_24205.